Cell wall biosynthesis in Bifidobacterium stercoris DSM 24849
Subsystem of AGORA2 Bifidobacterium stercoris DSM 24849, a genome-scale metabolic model of Bifidobacterium stercoris DSM 24849, version 2.01. It holds 36 reactions and 19 genes.

1. R07384 (CDPEAS)
   CMP + 2 H+ + Plasmenylethanolamine ⇌ 1-Alkenyl-2-acylglycerol + CDP-ethanolamine(1-)  (cytosol)
   Genes: g.239977.CDS.559

2. CDP-glycerol polyglycerophosphate glycerophosphotransferase (CDPGLYCGPT)
   N-Acetyl-beta-D-mannosaminyl-1,4-N-acetyl-D- glucosaminyldiphosphoundecaprenol + 45 CDPglycerol ⇌ 45 CMP + 45 H+ + Prenol-45n teichoic acid  (cytosol)

3. D-alanine-polyphosphoribitol ligase (ALAPGPL)
   45 D-alanine + 45 ATP + Prenol-45n teichoic acid → 45 AMP + 45 H2O + 45 Diphosphate + Prenol-45n teichoic acid-alanine substituted  (cytosol)

4. Teichoic acid D-alanine substituted export (TECAAE)
   Peptidoglycan polymer (n-1 subunits) + Prenol-45n teichoic acid-alanine substituted ⇌ glycerol teichoic acid (n=45), linked, D-ala substituted + Undecaprenyl phosphate  (cytosol)
   Genes: unknown gene and (g.239977.CDS.313 or g.239977.CDS.1019)

5. UDP-N-acetylglucosamine:undecaprenylphosphate N-acetylglucosamine -1-phosphate transferase (ACGAMT), EC 2.7.8.33
   UDP-N-acetyl-alpha-D-glucosamine(2-) + Undecaprenyl phosphate → UMP + Undecaprenyl diphospho N-acetyl-glucosamine  (cytosol)
   Genes: g.239977.CDS.1622

6. Minor teichoic acid synthesis (n=30) (TECA4S)
   H2O + 30 UDP-N-acetyl-D-galactosamine(2-) + 30 UDPglucose ⇌ minor teichoic acid (acetylgalactosamine glucose phosphate, n=30) + 30 UDP + 30 UMP  (cytosol)

7. phospho-N-acetylmuramoyl-pentapeptide-transferase (gamma-glutamate) (PAPPT2), EC 2.7.8.13
   UDP-N-acetylmuramoyl-L-alanyl-gamma-D-glutamyl-L-lysyl-D-alanyl-D-alanine + Undecaprenyl phosphate → Undecaprenyl-diphospho-N-acetylmuramoyl-L-alanyl-gamma-D-glutamyl-L-lysyl-D-alanyl-D-alanine + UMP  (cytosol)
   Genes: g.239977.CDS.559

8. UDP-N-acetylglucosamine-N-acetylmuramyl-(pentapeptide)pyrophosphoryl-undecaprenol N-acetylglucosamine transferase (UAGPT2), EC 2.4.1.227
   Undecaprenyl-diphospho-N-acetylmuramoyl-L-alanyl-gamma-D-glutamyl-L-lysyl-D-alanyl-D-alanine + UDP-N-acetyl-alpha-D-glucosamine(2-) → H+ + Undecaprenyl-diphospho-N-acetylmuramoyl-(N-acetylglucosamine)-L-alanyl-gamma-D-glutamyl-L-lysyl-D-alanyl-D-alanine + UDP  (cytosol)
   Genes: g.239977.CDS.963

9. glutamine synthetase (uaaGgla) (GLNSP2), EC 6.3.1.2
   ATP + Ammonium + Undecaprenyl-diphospho-N-acetylmuramoyl-(N-acetylglucosamine)-L-alanyl-gamma-D-glutamyl-L-lysyl-D-alanyl-D-alanine → ADP + H+ + phosphate + Undecaprenyl-diphospho-N-acetylmuramoyl-(N-acetylglucosamine)-L-alanyl-D-isoglutaminyl-L-lysyl-D-alanyl-D-alanine  (cytosol)
   Genes: g.239977.CDS.496 or g.239977.CDS.64

10. phospho-N-acetylmuramoyl-pentapeptide-transferase (meso-2,6-diaminopimelate) (PAPPT3), EC 2.7.8.13
   Undecaprenyl phosphate + UDP-N-acetylmuramoyl-L-alanyl-D-glutamyl-meso-2,6-diaminopimeloyl-D-alanyl-D-alanine → Undecaprenyl-diphospho-N-acetylmuramoyl-L-alanyl-D-glutamyl-meso-2,6-diaminopimeloyl-D-alanyl-D-alanine + UMP  (cytosol)
   Genes: g.239977.CDS.559

11. UDP-N-acetylglucosamine-N-acetylmuramyl-(pentapeptide)pyrophosphoryl-undecaprenol N-acetylglucosamine transferase (UAGPT3), EC 2.4.1.227
   UDP-N-acetyl-alpha-D-glucosamine(2-) + Undecaprenyl-diphospho-N-acetylmuramoyl-L-alanyl-D-glutamyl-meso-2,6-diaminopimeloyl-D-alanyl-D-alanine → H+ + Undecaprenyl-diphospho-N-acetylmuramoyl-(N-acetylglucosamine)-L-ala-D-glu-meso-2,6-diaminopimeloyl-D-ala-D-ala + UDP  (cytosol)
   Genes: g.239977.CDS.963

12. glutamine synthetase (uaagmda) (GLNSP3), EC 6.3.1.2
   ATP + Ammonium + Undecaprenyl-diphospho-N-acetylmuramoyl-(N-acetylglucosamine)-L-ala-D-glu-meso-2,6-diaminopimeloyl-D-ala-D-ala → ADP + H+ + phosphate + Undecaprenyl-diphospho-N-acetylmuramoyl-(N-acetylglucosamine)-L-alanyl-D-glutaminyl-meso-2,6-diaminopimeloyl-D-alanyl-D-alanine  (cytosol)
   Genes: g.239977.CDS.64 or g.239977.CDS.496

13. Peptidoglycan subunit synthesis (PEPGLY)
   Peptidoglycan polymer (n-1 subunits) + H+ + Undecaprenyl-diphospho-N-acetylmuramoyl-(N-acetylglucosamine)-L-ala-D-glu-meso-2,6-diaminopimeloyl-D-ala-D-ala → Peptidoglycan polymer (n subunits) + CO2 + Undecaprenyl diphosphate  (cytosol)
   Genes: g.239977.CDS.137 or g.239977.CDS.1749

14. undecaprenyl-diphosphatase (UDCPDP), EC 3.6.1.27
   H2O + Undecaprenyl diphosphate → H+ + phosphate + Undecaprenyl phosphate  (cytosol)
   Genes: g.239977.CDS.149

15. Teichoic acid glucose substituted export (TECAGE)
   Peptidoglycan polymer (n-1 subunits) + Prenol-45n teichoic acid-glucose substituted ⇌ glycerol teichoic acid (n=45), linked, glucose substituted + Undecaprenyl phosphate  (cytosol)
   Genes: unknown gene and (g.239977.CDS.1019 or g.239977.CDS.313)

16. Teichoic acid unsubstituted export (TECAUE)
   Peptidoglycan polymer (n-1 subunits) + Prenol-45n teichoic acid ⇌ glycerol teichoic acid (n=45), linked, unsubstituted + Undecaprenyl phosphate  (cytosol)
   Genes: unknown gene and (g.239977.CDS.1019 or g.239977.CDS.313)

17. Polyglycerol-phosphate alpha-glucosyltransferase (PGPGT)
   Prenol-45n teichoic acid + 45 UDPglucose ⇌ 45 H+ + Prenol-45n teichoic acid-glucose substituted + 45 UDP  (cytosol)

18. Ethanolamine ammonia-lyase (ETHAAL), EC 4.3.1.7
   Ethanolamine → Acetaldehyde + Ammonium  (cytosol)
   Genes: g.239977.CDS.1847

19. glucosamine-1-phosphate N-acetyltransferase (G1PACT), EC 2.3.1.157
   Acetyl-CoA + D-Glucosamine 1-phosphate → N-Acetyl-D-glucosamine 1-phosphate + CoA + H+  (cytosol)
   Genes: g.239977.CDS.97 and g.239977.CDS.97

20. glutamine synthetase (uaaAgld) (GLNSP1), EC 6.3.1.2
   ATP + Ammonium + Undecaprenyl-diphospho-N-acetylmuramoyl-(N-acetylglucosamine)-L-alanyl-D-glutamyl-L-lysyl-D-alanyl-D-alanine → ADP + H+ + phosphate + Undecaprenyl-diphospho-N-acetylmuramoyl-(N-acetylglucosamine)-L-alanyl-D-glutaminyl-L-lysyl-D-alanyl-D-alanine  (cytosol)
   Genes: g.239977.CDS.64 or g.239977.CDS.496

21. phosphoglucosamine mutase (PGAMT), EC 5.4.2.10
   D-Glucosamine 1-phosphate ⇌ D-Glucosamine 6-phosphate  (cytosol)
   Genes: g.239977.CDS.944

22. myristoyl-lipoteichoic acid synthesis (n=24), linked, N-acetylglucosamine substituted (TECA5S140), EC 2.7.8.-
   Myristoyllipoteichoic acid (n=24), linked, unsubstituted + 24 UDP-N-acetyl-alpha-D-glucosamine(2-) ⇌ 24 H+ + Myristoyllipoteichoic acid (n=24), linked, N-acetyl-D-glucosamine + 24 UDP  (cytosol)
   Genes: g.239977.CDS.1622

23. palmitoyl-lipoteichoic acid synthesis (n=24), linked, N-acetylglucosamine substituted (TECA5S160), EC 2.7.8.-
   Palmitoyllipoteichoic acid (n=24), linked, unsubstituted + 24 UDP-N-acetyl-alpha-D-glucosamine(2-) ⇌ 24 H+ + Palmitoyllipoteichoic acid (n=24), linked, N-acetyl-D-glucosamine + 24 UDP  (cytosol)
   Genes: g.239977.CDS.1622

24. stearoyl-lipoteichoic acid synthesis (n=24), linked, N-acetylglucosamine substituted (TECA5S180), EC 2.7.8.-
   Stearoyllipoteichoic acid (n=24), linked, unsubstituted + 24 UDP-N-acetyl-alpha-D-glucosamine(2-) ⇌ 24 H+ + Stearoyllipoteichoic acid (n=24), linked, N-acetyl-D-glucosamine + 24 UDP  (cytosol)
   Genes: g.239977.CDS.1622

25. anteisopentadecanoyl-lipoteichoic acid synthesis (n=24), linked, N-acetylglucosamine substituted (TECA5SAI15), EC 2.7.8.-
   Anteisopentadecanoyllipoteichoic acid (n=24), linked, unsubstituted + 24 UDP-N-acetyl-alpha-D-glucosamine(2-) ⇌ Anteisopentadecanoyllipoteichoic acid (n=24), linked, N-acetyl-D-glucosamine + 24 H+ + 24 UDP  (cytosol)
   Genes: g.239977.CDS.1622

26. anteisoheptadecanoyl-lipoteichoic acid synthesis (n=24), linked, N-acetylglucosamine substituted (TECA5SAI17), EC 2.7.8.-
   Anteisoheptadecanoyllipoteichoic acid (n=24), linked, unsubstituted + 24 UDP-N-acetyl-alpha-D-glucosamine(2-) ⇌ Anteisoheptadecanoyllipoteichoic acid (n=24), linked, N-acetyl-D-glucosamine + 24 H+ + 24 UDP  (cytosol)
   Genes: g.239977.CDS.1622

27. isotetradecanoyl-lipoteichoic acid synthesis (n=24), linked, N-acetylglucosamine substituted (TECA5SI14), EC 2.7.8.-
   Isotetradecanoyllipoteichoic acid (n=24), linked, unsubstituted + 24 UDP-N-acetyl-alpha-D-glucosamine(2-) ⇌ 24 H+ + Isotetradecanoyllipoteichoic acid (n=24), linked, N-acetyl-D-glucosamine + 24 UDP  (cytosol)
   Genes: g.239977.CDS.1622

28. isopentadecanoyl-lipoteichoic acid synthesis (n=24), linked, N-acetylglucosamine substituted (TECA5SI15), EC 2.7.8.-
   Isopentadecanoyllipoteichoic acid (n=24), linked, unsubstituted + 24 UDP-N-acetyl-alpha-D-glucosamine(2-) ⇌ 24 H+ + Isopentadecanoyllipoteichoic acid (n=24), linked, N-acetyl-D-glucosamine + 24 UDP  (cytosol)
   Genes: g.239977.CDS.1622

29. isohexadecanoyl-lipoteichoic acid synthesis (n=24), linked, N-acetylglucosamine substituted (TECA5SI16), EC 2.7.8.-
   Isohexadecanoyllipoteichoic acid (n=24), linked, unsubstituted + 24 UDP-N-acetyl-alpha-D-glucosamine(2-) ⇌ 24 H+ + Isohexadecanoyllipoteichoic acid (n=24), linked, N-acetyl-D-glucosamine + 24 UDP  (cytosol)
   Genes: g.239977.CDS.1622

30. isoheptadecanoyl-lipoteichoic acid synthesis (n=24), linked, N-acetylglucosamine substituted (TECA5SI17), EC 2.7.8.-
   Isoheptadecanoyllipoteichoic acid (n=24), linked, unsubstituted + 24 UDP-N-acetyl-alpha-D-glucosamine(2-) ⇌ 24 H+ + Isoheptadecanoyllipoteichoic acid (n=24), linked, N-acetyl-D-glucosamine + 24 UDP  (cytosol)
   Genes: g.239977.CDS.1622

31. UDP-N-acetylenolpyruvoylglucosamine reductase (UAPGR), EC 1.1.1.158
   H+ + NADPH + UDP-N-acetyl-3-O-(1-carboxyvinyl)-D-glucosamine → NADP+ + UDP-N-acetylmuramate  (cytosol)
   Genes: g.239977.CDS.1031

32. UDP-N-acetylmuramoyl-L-alanine synthetase (UAMAS), EC 6.3.2.8
   L-alanine + ATP + UDP-N-acetylmuramate → ADP + H+ + phosphate + UDP-N-acetylmuramoyl-L-alanine  (cytosol)
   Genes: g.239977.CDS.219

33. UDP-N-acetylmuramoyl-L-alanyl-D-glutamate synthetase (UAMAGS), EC 6.3.2.9
   ATP + D-Glutamate + UDP-N-acetylmuramoyl-L-alanine → ADP + H+ + phosphate + UDP-N-acetylmuramoyl-L-alanyl-D-glutamate  (cytosol)
   Genes: g.239977.CDS.685

34. UDP-N-acetylmuramoyl-L-alanyl-D-glutamyl-meso-2,6-diaminopimelate synthetase (UAAGDS), EC 6.3.2.13
   meso-2,6-Diaminoheptanedioate + ATP + UDP-N-acetylmuramoyl-L-alanyl-D-glutamate → ADP + H+ + phosphate + UDP-N-acetylmuramoyl-L-alanyl-D-gamma-glutamyl-meso-2,6-diaminopimelate  (cytosol)
   Genes: g.239977.CDS.427

35. UDP-N-acetylmuramoyl-L-alanyl-D-glutamyl-meso-2,6-diaminopimeloyl-D-alanyl-D-alanine synthetase (UGMDDS), EC 6.3.2.15
   D-Alanyl-D-alanine + ATP + UDP-N-acetylmuramoyl-L-alanyl-D-gamma-glutamyl-meso-2,6-diaminopimelate → ADP + H+ + phosphate + UDP-N-acetylmuramoyl-L-alanyl-D-glutamyl-meso-2,6-diaminopimeloyl-D-alanyl-D-alanine  (cytosol)
   Genes: g.239977.CDS.566

36. Undecaprenyl diphosphate synthase (UDCPDPS), EC 2.5.1.31
   Farnesyl diphosphate + 8 Isopentenyl diphosphate → 8 Diphosphate + Undecaprenyl diphosphate  (cytosol)
   Genes: g.239977.CDS.593

Genes: g.239977.CDS.1622, g.239977.CDS.559, g.239977.CDS.1847, g.239977.CDS.97, g.239977.CDS.64, g.239977.CDS.496, g.239977.CDS.137, g.239977.CDS.1749, g.239977.CDS.944, g.239977.CDS.313, g.239977.CDS.1019, g.239977.CDS.427, g.239977.CDS.963, g.239977.CDS.685, g.239977.CDS.219, g.239977.CDS.1031, g.239977.CDS.149, g.239977.CDS.593, g.239977.CDS.566